AGORA2 Vibrio mimicus CAIM 602: Pyrimidine synthesis
Organism: Vibrio mimicus CAIM 602
23 reactions and 21 genes.

reaction | equation | compartment | EC | gene rule | PMID
CBPS: Carbamoyl-Phosphate Synthase (Glutamine-Hydrolysing) | 2 ATP + L-glutamine + H2O + Bicarbonate -> 2 ADP + Carbamoyl phosphate + L-glutamate + 2 H+ + phosphate | cytosol | 6.3.5.5 | 1259812.3.450_1.peg or 1259812.3.451_4.peg | -
ASPCT: aspartate carbamoyltransferase | L-aspartate + Carbamoyl phosphate -> N-Carbamoyl-L-aspartate + H+ + phosphate | cytosol | 2.1.3.2 | 1259812.3.1020_5.peg | -
DHORTS: Dihydroorotase | (S)-dihydroorotate + H2O <-> N-Carbamoyl-L-aspartate + H+ | cytosol | 3.5.2.3 | 1259812.3.24_6.peg | -
CTPS2: CTP Synthase (Glutamine) | ATP + L-glutamine + H2O + UTP -> ADP + CTP + L-glutamate + 2 H+ + phosphate | cytosol | 6.3.4.2 | 1259812.3.515_19.peg | -
DHORD2: dihydoorotic acid dehydrogenase (quinone8) | (S)-dihydroorotate + Ubiquinone-8 -> Orotate + Ubiquinol-8 | cytosol | 1.3.5.2 | 1259812.3.813_7.peg | -
OROTPT: Orotidine-5-phosphate pyrophosphate phosphoribosyltransferase | Orotate + 5-Phospho-alpha-D-ribose 1-diphosphate -> Orotidine 5-phosphate + Diphosphate | cytosol | 2.4.2.10 | 1259812.3.2328_13.peg | -
OMPDC: Orotidine-5-Phosphate Decarboxylase | H+ + Orotidine 5-phosphate -> CO2 + UMP | cytosol | 4.1.1.23 | 1259812.3.1226_14.peg | -
DHORD5: dihydroorotic acid (menaquinone-8) | (S)-dihydroorotate + Menaquinone 8 -> Menaquinol 8 + Orotate | cytosol | 1.3.5.2 | 1259812.3.813_7.peg | -
URIK1: Uridine Kinase (ATP:Uridine) | ATP + Uridine -> ADP + H+ + UMP | cytosol | 2.7.1.213, 2.7.1.48 | D908_RS00805 or udk or (fucK or D908_RS06250) | -
URIK10: cytidine kinase (dCTP:Cytidine) | Cytidine + dCTP -> CMP + dCDP + H+ | cytosol | 2.7.1.48 | D908_RS00805 or (D908_RS06250 or fucK) | -
URIK11: cytidine kinase (dUTP:Cytidine) | Cytidine + dUTP -> CMP + dUDP + H+ | cytosol | 2.7.1.48 | D908_RS00805 or (fucK or D908_RS06250) | -
URIK12: cytidine kinase (dATP:Cytidine) | Cytidine + dATP -> CMP + dADP + H+ | cytosol | 2.7.1.48 | D908_RS00805 or (D908_RS06250 or fucK) | -
URIK13: cytidine kinase (dGTP:Cytidine) | Cytidine + dGTP -> CMP + dGDP + H+ | cytosol | 2.7.1.48 | D908_RS00805 or (D908_RS06250 or fucK) | -
URIK14: cytidine kinase (dTTP:Cytidine) | Cytidine + dTTP -> CMP + dTDP + H+ | cytosol | 2.7.1.48 | D908_RS00805 or (fucK or D908_RS06250) | -
URIK2: uridine kinase (GTP:Uridine) | GTP + Uridine -> GDP + H+ + UMP | cytosol | 2.7.1.48 | D908_RS00805 or udk or (fucK or D908_RS06250) | -
URIK3: uridine kinase (ITP:Uridine) | ITP(3-) + Uridine -> H+ + IDP(3-) + UMP | cytosol | 2.7.1.48 | D908_RS00805 or udk or (fucK or D908_RS06250) | -
URIK4: uridine kinase (UTP:Uridine) | Uridine + UTP -> H+ + UDP + UMP | cytosol | 2.7.1.48 | D908_RS00805 or (D908_RS06250 or fucK) | -
URIK5: uridine kinase (dCTP:Uridine) | dCTP + Uridine -> dCDP + H+ + UMP | cytosol | 2.7.1.48 | D908_RS00805 or (D908_RS06250 or fucK) | -
URIK6: uridine kinase (dUTP:Uridine) | dUTP + Uridine -> dUDP + H+ + UMP | cytosol | 2.7.1.48 | D908_RS00805 or (D908_RS06250 or fucK) | -
URIK7: uridine kinase (dATP:Uridine) | dATP + Uridine -> dADP + H+ + UMP | cytosol | 2.7.1.48 | D908_RS00805 or (fucK or D908_RS06250) | -
URIK8: uridine kinase (dGTP:Uridine) | dGTP + Uridine -> dGDP + H+ + UMP | cytosol | 2.7.1.48 | D908_RS00805 or (D908_RS06250 or fucK) | -
URIK9: uridine kinase (dTTP:Uridine) | dTTP + Uridine -> dTDP + H+ + UMP | cytosol | 2.7.1.48 | D908_RS00805 or (fucK or D908_RS06250) | -
YUMPS: yUMP synthetase | alpha-D-Ribose 5-phosphate + uracil <-> H2O + Pseudouridine 5-phosphate | cytosol | 4.2.1.70 | (D908_RS02685 and D908_RS06940) or (D908_RS09985 and D908_RS14550 and D908_RS07690 and D908_RS14080 and D908_RS09800 and (D908_RS12660 or rluC)) | -